Methane metabolism - Lysinibacillus sp. Ag94
KEGG pathway lyq00680
Organism: Lysinibacillus sp. Ag94 (Prokaryotes > Bacteria > Bacilli > Lysinibacillus)
Projected from a reference pathway through KEGG orthologs, so not all of it need apply to this organism.
Only part of this genome's gene assignments is listed here.
Class: Metabolism > Energy metabolism

Methane is metabolized principally by methanotrophs and methanogens in the global carbon cycle. Methanotrophs consume methane as the only source of carbon, while methanogens produce methane as a metabolic byproduct. Methylotrophs, which are microorganisms that can obtain energy for growth by oxidizing one-carbon compounds, such as methanol and methane, are situated between methanotrophs and methanogens. Methanogens can obtain energy for growth by converting a limited number of substrates to methane under anaerobic conditions. Three types of methanogenic pathways are known: CO2 to methane, methanol to methane, and acetate to methane. Methanogens use 2-mercaptoethanesulfonate (CoM; coenzyme M) as the terminal methyl carrier in methanogenesis and have four enzymes for CoM biosynthesis. Coenzyme B-Coenzyme M heterodisulfide reductase (Hdr), requiring for the final reaction steps of methanogenic pathway, is divided into two types: cytoplasmic HdrABC in most methanogens and membrane-bound HdrED in Methanosarcina species. In methanotrophs and methyltrophs methane is oxidized to form formaldehyde, which is at the diverging point for further oxidation to CO2 for energy source and assimilation for biosynthesis. There are three pathways that convert formaldehyde to C2 or C3 compounds: serine pathway, ribulose monophosphate pathway, and xylulose monophosphate pathway. The first two pathways are found in prokaryotes and the third is found in yeast. As a special case of methylotrophs, various amines can be used as carbon sources in trimethylamine metabolism.

## Reactions
- 2-Phospho-D-glycerate <=> Phosphoenolpyruvate. 2-Phospho-D-glycerate <=> Phosphoenolpyruvate + H2O (R00658, EC 4.2.1.11). Catalysed by enolase 1/2/3: eno (MY533_18445).
- Oxaloacetate => (S)-Malate. (S)-Malate + NAD+ <=> Oxaloacetate + NADH + H+ (R00342, EC 1.1.1.37). Catalysed by malate dehydrogenase: mdh (MY533_07100), mdh (MY533_16820).
- Acetate <=> Acetyl-CoA. ATP + Acetate + CoA <=> AMP + Diphosphate + Acetyl-CoA (R00235, EC 6.2.1.1). Catalysed by acetyl-CoA synthetase: MY533_21110.
- (2R)-3-Sulfolactate => 3-Sulfopyruvate. (2R)-3-Sulfolactate + NAD+ <=> 3-Sulfopyruvate + NADH + H+ (R07136, EC 1.1.1.37). Catalysed by malate dehydrogenase: mdh.
- D-Fructose 1,6-bisphosphate => D-Fructose 6-phosphate. D-Fructose 1,6-bisphosphate + H2O <=> D-Fructose 6-phosphate + Orthophosphate (R00762, EC 3.1.3.11). Catalysed by fructose-1,6-bisphosphatase II: glpX (MY533_01900).
- D-Fructose 6-phosphate => D-Fructose 1,6-bisphosphate. ATP + D-Fructose 6-phosphate <=> ADP + D-Fructose 1,6-bisphosphate (R00756, EC 2.7.1.11). Catalysed by 6-phosphofructokinase 1: pfkA (MY533_16850).
- 3-Phosphonooxypyruvate => O-Phospho-L-serine. O-Phospho-L-serine + 2-Oxoglutarate <=> 3-Phosphonooxypyruvate + L-Glutamate (R04173, EC 2.6.1.52). Catalysed by phosphoserine aminotransferase: serC (MY533_14445).
- 2-Phospho-D-glycerate <=> 3-Phospho-D-glycerate (R01518, EC 5.4.2.12). Catalysed by 2,3-bisphosphoglycerate-independent phosphoglycerate mutase: gpmI (MY533_18450).
- Formate => CO2. Formate + NAD+ <=> H+ + CO2 + NADH (R00519, EC 1.17.1.9). Catalysed by formate dehydrogenase major subunit: fdhF (MY533_15945).
